Pyruvate metabolism in Escherichia coli (genome 562.48252)
Subsystem of BiGGr 562_48252, a genome-scale metabolic model of Escherichia coli (genome 562.48252). It holds 9 reactions and 34 genes.
The model file names no subsystems; reactions are grouped by the subsystem or pathway that their identifiers have in BiGG, VMH, KEGG or MetaCyc, so a group may be only a fragment of its pathway.

1. acetate kinase, EC 2.7.2.1, 2.7.2.15
   acetate + ATP(4-) ⇌ acetyl phosphate(2-) + ADP(3-)  (cytosol)
   Genes: JPFDGIID_01527 or JPFDGIID_02041 or JPFDGIID_00612
   Rhea 11352

2. phosphotransacetylase, EC 2.3.1.8
   acetyl-CoA(4-) + phosphate ⇌ acetyl phosphate(2-) + coenzyme A(4-)  (cytosol)
   Genes: JPFDGIID_01526 or JPFDGIID_01328
   Rhea 19521

3. acetaldehyde dehydrogenase (acetylating), EC 1.2.1.10
   acetaldehyde + coenzyme A(4-) + NAD(1-) ⇌ acetyl-CoA(4-) + hydron + NADH(2-)  (cytosol)
   Genes: JPFDGIID_03566 or JPFDGIID_02727
   Rhea 23288

4. alcohol dehydrogenase (ethanol), EC 1.1.1.1, 1.1.1.71
   ethanol + NAD(1-) ⇌ acetaldehyde + hydron + NADH(2-)  (cytosol)
   Genes: JPFDGIID_02727 or JPFDGIID_02453
   Rhea 25290

5. oxaloacetate decarboxylase, EC 1.1.1.38, 1.1.1.40, 4.1.1.3
   hydron + oxaloacetate(2-) → CO2 + pyruvate  (cytosol)
   Genes: JPFDGIID_02040
   Rhea 15641

6. pyruvate formate lyase, EC 2.3.1.54
   coenzyme A(4-) + pyruvate → acetyl-CoA(4-) + formate  (cytosol)
   Genes: (JPFDGIID_03040 and JPFDGIID_03039) or (JPFDGIID_03040 and JPFDGIID_00613) or (JPFDGIID_04441 and JPFDGIID_04440) or (JPFDGIID_03040 and JPFDGIID_03039 and JPFDGIID_01204)
   Rhea 11844

7. Formate-hydrogen lyase
   formate + hydron → CO2 + dihydrogen  (cytosol)
   Genes: (JPFDGIID_04297 and JPFDGIID_01295 and JPFDGIID_01297 and JPFDGIID_01299 and JPFDGIID_01302 and JPFDGIID_01301 and JPFDGIID_01298 and JPFDGIID_01294 and JPFDGIID_01296 and JPFDGIID_01300 and JPFDGIID_01303) or (JPFDGIID_04297 and JPFDGIID_01090 and JPFDGIID_01089 and JPFDGIID_01088 and JPFDGIID_01092 and JPFDGIID_01091 and JPFDGIID_01093)
   Rhea 27610 Closed in the default model.

8. D-lactate dehydrogenase, EC 1.1.1.28
   (R)-lactate + NAD(1-) ⇌ hydron + NADH(2-) + pyruvate  (cytosol)
   Genes: JPFDGIID_02553
   Rhea 16369

9. acetyl-CoA synthetase, EC 6.2.1.1
   acetate + ATP(4-) + coenzyme A(4-) → acetyl-CoA(4-) + adenosine 5'-monophosphate(2-) + diphosphate(3-)  (cytosol)
   Genes: JPFDGIID_04308
   Rhea 23176

Genes: JPFDGIID_03566, JPFDGIID_02727, JPFDGIID_04308, JPFDGIID_03040, JPFDGIID_03039, JPFDGIID_00613, JPFDGIID_04441, JPFDGIID_04440, JPFDGIID_01204, JPFDGIID_01526, JPFDGIID_01328, JPFDGIID_01527, JPFDGIID_02041, JPFDGIID_00612, JPFDGIID_02453, JPFDGIID_02040, JPFDGIID_04297, JPFDGIID_01295, JPFDGIID_01297, JPFDGIID_01299, JPFDGIID_01302, JPFDGIID_01301, JPFDGIID_01298, JPFDGIID_01294, JPFDGIID_01296, JPFDGIID_01300, JPFDGIID_01303, JPFDGIID_01090, JPFDGIID_01089, JPFDGIID_01088, JPFDGIID_01092, JPFDGIID_01091, JPFDGIID_01093, JPFDGIID_02553